De Novo Triacylglycerol Biosynthesis TG(i-22:0/13:0/a-17:0) (SMP0104206, PW105246)

Organism: Mus musculus
Category: Metabolic

Summary
A triglyceride (TG, triacylglycerol, TAG, or triacylglyceride) is an ester derived from glycerol and three fatty acids. Triglycerides are the main constituents of body fat in humans and other animals, as well as vegetable fat. They are also present in the blood to enable the bidirectional transference of adipose fat and blood glucose from the liver, and are a major component of human skin oils (Wikipedia). De novo biosynthesis of triglycerides is also known as the phosphatidic acid pathway, and it is mainly associated with the liver and adipose tissue. All membrane-localized enzymes are coloured dark green in the image. First, dihydroxyacetone phosphate (or glycerone phosphate) from glycolysis is used by the cytosolic enzyme glycerol-3-phosphate dehydrogenase [NAD(+)] to synthesize sn-glycerol 3-phosphate. Second, the mitochondrial outer membrane enzyme glycerol-3-phosphate acyltransferase esterifies an acyl-group to the sn-1 position of sn-glycerol 3-phosphate to form 1-acyl-sn-glycerol 3-phosphate (lysophosphatidic acid or LPA). The next three steps are localized to the endoplasmic reticulum membrane. The enzyme 1-acyl-sn-glycerol-3-phosphate acyltransferase converts LPA into phosphatidic acid (1,2-diacyl-sn-glycerol 3-phosphate) by esterifying an acyl-group to the sn-2 position of the glycerol backbone. Next, magnesium-dependent phosphatidate phosphatase catalyzes the conversion of phosphatidic acid into diacylglycerol. Last, the enzyme diacylglycerol O-acyltransferase synthesizes triacylglycerol from diacylglycerol and a fatty acyl-CoA.

Reactions and transport
1. NADH + Dihydroxyacetone phosphate + Hydrogen Ion => NAD + Glycerol 3-phosphate; catalysed by Glycerol-3-phosphate dehydrogenase [NAD(+)], cytoplasmic (Gpd1)
2. Isodocosanoyl-CoA + Glycerol 3-phosphate => Coenzyme A + LPA(i-22:0/0:0); catalysed by Glycerol-3-phosphate acyltransferase 1, mitochondrial (Gpam)
3. Transport: LPA(i-22:0/0:0) [Mitochondrial Outer Membrane] => LPA(i-22:0/0:0) [Endoplasmic Reticulum Membrane]
4. LPA(i-22:0/0:0) + Tridecanoyl-CoA => Coenzyme A + PA(i-22:0/13:0); catalysed by 1-acyl-sn-glycerol-3-phosphate acyltransferase beta (Agpat2)
5. PA(i-22:0/13:0) + Water => DG(i-22:0/13:0/0:0) + Phosphate; catalysed by Phosphatidate phosphatase LPIN1 (Lpin1)
6. Anteisoheptadecanoyl-CoA + DG(i-22:0/13:0/0:0) => Coenzyme A + TG(i-22:0/13:0/a-17:0); catalysed by Diacylglycerol O-acyltransferase 1 (Dgat1)

Linked pathways
Glycolysis via Dihydroxyacetone phosphate

Proteins
Diacylglycerol O-acyltransferase 1 (Dgat1, Q9Z2A7); Glycerol-3-phosphate acyltransferase 1, mitochondrial (Gpam, Q61586); Phosphatidate phosphatase LPIN1 (Lpin1, Q91ZP3); 1-acyl-sn-glycerol-3-phosphate acyltransferase beta (Agpat2, Q8K3K7); Glycerol-3-phosphate dehydrogenase [NAD(+)], cytoplasmic (Gpd1, P13707)

Metabolites
Anteisoheptadecanoyl-CoA; Coenzyme A; DG(i-22:0/13:0/0:0); Dihydroxyacetone phosphate; Glycerol 3-phosphate; Hydrogen Ion; Isodocosanoyl-CoA; LPA(i-22:0/0:0); NAD; NADH; PA(i-22:0/13:0); Phosphate; TG(i-22:0/13:0/a-17:0); Tridecanoyl-CoA; Water